Cardiolipin Biosynthesis CL(20:2(11Z,14Z)/22:6(4Z,7Z,10Z,13Z,16Z,19Z)/20:4(5Z,8Z,11Z,14Z)/20:2(11Z,14Z)) (SMP0256168)

Organism: Homo sapiens
Category: Metabolite Pathway / Metabolic

Description:
Cardiolipin (CL) is an important component of the inner mitochondrial membrane where it constitutes about 20% of the total lipid composition. It is essential for the optimal function of numerous enzymes that are involved in mitochondrial energy metabolism (Wikipedia). Cardiolipin biosynthesis occurs mainly in the mitochondria, but there also exists an alternative synthesis route for CDP-diacylglycerol that takes place in the endoplasmic reticulum. This second route may supplement this pathway. All membrane-localized enzymes are coloured dark green in the image. First, dihydroxyacetone phosphate (or glycerone phosphate) from glycolysis is used by the cytosolic enzyme glycerol-3-phosphate dehydrogenase [NAD(+)] to synthesize sn-glycerol 3-phosphate. Second, the mitochondrial outer membrane enzyme glycerol-3-phosphate acyltransferase esterifies an acyl-group to the sn-1 position of sn-glycerol 3-phosphate to form 1-acyl-sn-glycerol 3-phosphate (lysophosphatidic acid or LPA). Third, the enzyme 1-acyl-sn-glycerol-3-phosphate acyltransferase converts LPA into phosphatidic acid (PA or 1,2-diacyl-sn-glycerol 3-phosphate) by esterifying an acyl-group to the sn-2 position of the glycerol backbone. PA is then transferred to the inner mitochondrial membrane to continue cardiolipin synthesis. Fourth, magnesium-dependent phosphatidate cytidylyltransferase catalyzes the conversion of PA into CDP-diacylglycerol. Fifth, CDP-diacylglycerol--glycerol-3-phosphate 3-phosphatidyltransferase synthesizes phosphatidylglycerophosphate (PGP). Sixth, phosphatidylglycerophosphatase and protein-tyrosine phosphatase dephosphorylates PGP to form phosphatidylglycerol (PG). Last, cardiolipin synthase catalyzes the synthesis of cardiolipin by transferring a phosphatidyl group from a second CDP-diacylglycerol to PG. It requires a divalent metal cation cofactor.

Reactions among these elements:
1. Dihydroxyacetone phosphate + NADH => Glycerol 3-phosphate + NAD; enzyme: Glycerol-3-phosphate dehydrogenase [NAD(+)], cytoplasmic (GPD1)
2. Eicosadienoyl-CoA + Glycerol 3-phosphate => Coenzyme A + LysoPA(20:2(11Z,14Z)/0:0); enzyme: Glycerol-3-phosphate acyltransferase (GPAM)
3. LysoPA(20:2(11Z,14Z)/0:0) + Docosahexaenoyl-CoA => Coenzyme A + PA(20:2(11Z,14Z)/22:6(4Z,7Z,10Z,13Z,16Z,19Z)); enzyme: 1-Acyl-sn-glycerol-3-phosphate acyltransferase epsilon

Proteins:
Glycerol-3-phosphate dehydrogenase [NAD(+)], cytoplasmic (GPD1, P21695); 1-Acyl-sn-glycerol-3-phosphate acyltransferase epsilon (AGPAT5, Q9NUQ2); Phosphatidate cytidylyltransferase 2 (CDS2, O95674); CDP-diacylglycerol--glycerol-3-phosphate 3-phosphatidyltransferase, mitochondrial (PGS1, Q32NB8); Phosphatidylglycerophosphatase and protein-tyrosine phosphatase 1 (PTPMT1, Q8WUK0); Cardiolipin synthase (CRLS1, Q9UJA2); Glycerol-3-phosphate acyltransferase

Genes in the diagram:
GPAM

Metabolites:
CDP-DG(20:4(5Z,8Z,11Z,14Z)/20:2(11Z,14Z)); Coenzyme A; Cytidine monophosphate; Cytidine triphosphate; Dihydroxyacetone phosphate; Docosahexaenoyl-CoA; Eicosadienoyl-CoA; Glycerol 3-phosphate; Hydrogen Ion; LysoPA(20:2(11Z,14Z)/0:0); NAD; NADH; PA(20:2(11Z,14Z)/22:6(4Z,7Z,10Z,13Z,16Z,19Z)); PG(16:0/16:0); Phosphate; Pyrophosphate; Water

References:
PMID 16678169, PMID 21173190, PMID 22409430, PMID 16460752, PMID 24549054, PMID 7772607, PMID 14702039, PMID 17974005